Amino Acid Metabolism in an organism or community that the file does not name
Subsystem of SRR9222308.asm1 (Gibbons-Lab/2021_microbiome_course_data), a genome-scale metabolic model of an organism or community that the file does not name. It holds 34 reactions and 17 genes.
The model file names no subsystems; reactions are grouped by the subsystem or pathway that their identifiers have in BiGG, VMH, KEGG or MetaCyc, so a group may be only a fragment of its pathway.

reaction | equation | compartment | EC | gene rule | PMID
2MBALDH: 2 methylbutanal dehydrogenase acid forming | 2 methylbutyraldehyde + H2O + NAD+ <-> 2 methyl butanoic acid + 2 H+ + NADH | cytosol | - | - | -
ACSERHS: O3-Acetyl-L-serine acetate-lyase (adding hydrogen sulfide) | O-Acetyl-L-serine + Reduced thioredoxin + Thiosulfate -> Acetate + L-Cysteine + Sulfite + Oxidized thioredoxin + H+ | cytosol | - | k79_79_43 | -
ASPTA4: Aspartate transaminase | 2-Oxoglutarate + L-Cysteine -> L-Glutamate + Mercaptopyruvate | cytosol | - | k79_61_50 | -
ADPTA: Acetyldiaminopimelate transaminase | 2-Oxoglutarate + N6 Acetyl LL 2 6 diaminoheptanedioate + H+ <-> N Acetyl L 2 amino 6 oxopimelate + L-Glutamate | cytosol | - | - | -
AMPEP5: Aminopeptidase | Ala L glu L + H2O <-> L-Alanine + L-Glutamate | cytosol | - | k79_38_37 | -
AMPEP13: Aminopeptidase | Ala L asp L + H2O <-> L-Alanine + L-Aspartate | cytosol | - | k79_38_37 | -
AMPEP14: Aminopeptidase | H2O + H+ + Met L ala L C8H16N2O3S <-> L-Alanine + L-Methionine | cytosol | - | k79_38_37 | -
AMPEP10: Aminopeptidase | Gly asp L + H2O <-> L-Aspartate + Glycine | cytosol | - | k79_38_37 | -
LASP2OA: L-Aspartate 2-oxoglutarate aminotransferase | L-Arogenate + Oxaloacetate <-> L-Aspartate + Prephenate + H+ | cytosol | - | k79_41_60 | -
ARGSS2: Argininosuccinate synthase, reversible | L-Aspartate + ATP + L-Citrulline -> AMP + N(omega)-(L-Arginino)succinate + Diphosphate + H+ | cytosol | - | - | -
AMPEP1: Aminopeptidase | Gly asn L + H2O <-> L-Asparagine + Glycine | cytosol | - | k79_38_37 | -
AMPEP8: Aminopeptidase | Gly glu L + H2O <-> L-Glutamate + Glycine | cytosol | - | k79_38_37 | -
ORNTAC: Ornithine transacetylase | N2-Acetyl-L-ornithine + L-Glutamate <-> N-Acetyl-L-glutamate + Ornithine | cytosol | 2.3.1.35 | - | -
AMPEP11: Aminopeptidase | Gly pro L C7H12N2O3 + H2O -> Glycine + H+ + L-Proline | cytosol | - | k79_38_37 | -
AMPEP15: Aminopeptidase | H2O + Proline-histidine-glutamine tripeptide -> L-Glutamate + L-Histidine + L-Proline | cytosol | - | k79_38_37 | -
AMPEP18: Aminopeptidase | H2O + Serine-glutamine-glycine tripeptide -> L-Glutamate + Glycine + L-Serine | cytosol | - | k79_38_37 | -
ASAD_1: Aspartate-semialdehyde dehydrogenase | 4-Phospho-L-aspartate + NADPH + H+ <-> L-Aspartate 4-semialdehyde + NADP+ + Phosphate | cytosol | - | k79_41_97 | -
CBPS_1: Carbamoyl-phosphate synthase (glutamine-hydrolysing) | 2 ATP + L-Glutamine + H2O + Bicarbonate -> 2 ADP + Carbamoyl phosphate + L-Glutamate + 2 H+ + Phosphate | cytosol | - | k79_55_27 and k79_55_28 | -
DDPA_1: 3-deoxy-D-arabino-heptulosonate 7-phosphate synthetase | D-Erythrose 4-phosphate + H2O + Phosphoenolpyruvate -> 2-Dehydro-3-deoxy-D-arabino-heptonate 7-phosphate + Phosphate | cytosol | - | k79_74_44 | -
DHQS_2: 3-dehydroquinate synthase | 2-Dehydro-3-deoxy-D-arabino-heptonate 7-phosphate -> 3-Dehydroquinate + Phosphate | cytosol | - | k79_74_95 | -
HISTP_1: Histidinol-phosphatase | H2O + L-Histidinol phosphate -> L-Histidinol + Phosphate | cytosol | - | k79_38_2 | -
PLPS: Pyridoxal-5-phosphate synthase | Glyceraldehyde 3-phosphate + L-Glutamine + Alpha-D-Ribose 5-phosphate -> L-Glutamate + 3 H2O + H+ + Phosphate + Pyridoxal 5'-phosphate | cytosol | - | k79_85_52 and k79_85_53 | -
PLPS_1: Pyridoxal-5-phosphate synthase | Glyceraldehyde 3-phosphate + L-Glutamine + D-Ribulose 5-phosphate -> L-Glutamate + 3 H2O + H+ + Phosphate + Pyridoxal 5'-phosphate | cytosol | - | k79_85_52 and k79_85_53 | -
PTAILE: 2 oxobutanoyl coa phosphotransacetylation | 2-Methylbutanoyl-CoA + Phosphate -> 2 methylbutanoyl p + CoA | cytosol | - | k79_104_28 | -
ACKILE: 2 methylbutanoyl p acyl kinase | 2 methylbutanoyl p + ADP -> 2 methyl butanoic acid + ATP | cytosol | - | k79_103_87 | -
PTALEU: Isovaleryl coa phosphotransacetylation | Isovaleryl-CoA + Phosphate -> CoA + Isovaleryl phosphate | cytosol | - | k79_104_28 | -
ACKLEU: Isovaleryl p acyl kinase | ADP + Isovaleryl phosphate -> 3 methylbutanoic acid + ATP | cytosol | - | k79_103_87 | -
PTAVAL: Isobutyryl phosphotransacetylase | Isobutyryl-CoA + Phosphate -> CoA + Isobutyryl phosphate | cytosol | - | k79_104_28 | -
ACKVAL: Isobutyryl p acyl kinase | ADP + Isobutyryl phosphate -> 2 methylpropanoic acid + ATP | cytosol | - | k79_103_87 | -
2MPAt6: 2 methylpropanoic acid transport H symport | 2 methylpropanoic acid [cytosol] + H+ [cytosol] <-> 2 methylpropanoic acid [extracellular space] + H+ [extracellular space] | several | - | - | -
SHKK_1: Shikimate kinase | ATP + Shikimate -> ADP + Shikimate 5-phosphate + H+ | cytosol | - | k79_92_98 | -
PSCVT_1: 3-phosphoshikimate 1-carboxyvinyltransferase | Phosphoenolpyruvate + Shikimate 5-phosphate <-> 5-O-(1-Carboxyvinyl)-3-phosphoshikimate + Phosphate | cytosol | - | k79_74_94 | -
CHORS_1: Chorismate synthase | 5-O-(1-Carboxyvinyl)-3-phosphoshikimate -> Chorismate + Phosphate | cytosol | - | k79_74_96 | -
PHPYROX: Phenylpyruvate oxidation chemical | O2 + Phenylpyruvate -> Benzaldehyde + H+ + Oxalate | cytosol | - | - | -

Genes: k79_103_87, k79_79_43, k79_38_37, k79_41_97, k79_61_50, k79_55_27, k79_55_28, k79_74_96, k79_74_44, k79_74_95, k79_38_2, k79_41_60, k79_85_52, k79_85_53, k79_74_94, k79_104_28, k79_92_98